AGORA2 Streptococcus agalactiae GB00679: Squalene and cholesterol synthesis
Organism: Streptococcus agalactiae GB00679
7 reactions and 14 genes.

reaction | equation | compartment | EC | gene rule | PMID
FDPDPL: (2E,6E)-farnesyl-diphosphate diphosphate-lyase(alpha-farnesene-forming) | Farnesyl diphosphate ⇌ alpha-Farnesene + Diphosphate | cytosol | - | SAG0339_RS116255 or WP_001269902.1 | -
HMGCOARxi: Hydroxymethylglutaryl CoA reductase (ir) | 2 H+ + Hydroxymethylglutaryl-CoA + 2 NADH → CoA + (R)-mevalonate + 2 NAD+ | cytosol | 1.1.1.88 | SAG0339_RS116560 | -
MEVK1c: Mevalonate Kinase (ATP) Cytosol | ATP + (R)-mevalonate → (R)-5-phosphonatomevalonate(3-) + ADP + H+ | cytosol | - | (WP_000659719.1 or SAG0339_RS116515) or (SAG0339_RS113350 or WP_000164267.1) | -
PMEVKc: Phosphomevalonate Kinase, Cytosol | (R)-5-phosphonatomevalonate(3-) + ATP → (R)-5-Diphosphomevalonate + ADP | cytosol | - | WP_000241525.1 or SAG0339_RS116525 | -
DPMVDc: Diphosphomevalonate Decarboxylase, Cytosol | (R)-5-Diphosphomevalonate + ATP → ADP + CO2 + Isopentenyl diphosphate + phosphate | cytosol | - | WP_000348821.1 or SAG0339_RS116520 | -
IPDDI: Isopentenyl-Diphosphate D-Isomerase | Isopentenyl diphosphate ⇌ Dimethylallyl diphosphate | cytosol | 5.3.3.2 | SAG0339_RS116530 | -
HMGCOAS: Hydroxymethylglutaryl CoA synthase | CoA + H+ + Hydroxymethylglutaryl-CoA ⇌ Acetoacetyl-CoA + Acetyl-CoA + H2O | cytosol | 2.3.3.10 | SAG0339_RS116565 or WP_001244946.1 | -

Genes: WP_000348821.1, SAG0339_RS116520, SAG0339_RS116255, WP_001269902.1, SAG0339_RS116560, SAG0339_RS116565, WP_001244946.1, SAG0339_RS116530, WP_000659719.1, SAG0339_RS116515, SAG0339_RS113350, WP_000164267.1, WP_000241525.1, SAG0339_RS116525